One subsystem of modelPP_PH20 (edkerk/pcSecYeastSpecies), a genome-scale metabolic model of Komagataella phaffii GS115: 32 reactions.
The model file names no subsystems; reactions are grouped by the subsystem or pathway that their identifiers have in BiGG, VMH, KEGG or MetaCyc, so a group may be only a fragment of its pathway.

reaction | equation | compartment | EC | gene rule | PMID
ATP transport into nucleus | ATP [cytoplasm] <=> ATP [nucleus] | several | - | - | -
DUDP nuclear transport | dUDP [cytoplasm] <=> dUDP [nucleus] | several | - | - | -
MI13456Ptn nuclear transport | 1D-myo-Inositol 1,3,4,5,6-pentakisphosphate [cytoplasm] <=> 1D-myo-Inositol 1,3,4,5,6-pentakisphosphate [nucleus] | several | - | - | -
deamido-NAD nuclear transport | Deamino-NAD+ [cytoplasm] <=> Deamino-NAD+ [nucleus] | several | - | - | -
acetyl-CoA transport, nuclear | Acetyl-CoA [cytoplasm] <=> Acetyl-CoA [nucleus] | several | - | - | -
2-oxoglutarate nuclear transport via proton symport | H+ [cytoplasm] + 2-Oxoglutarate [cytoplasm] <=> H+ [nucleus] + 2-Oxoglutarate [nucleus] | several | - | - | -
carbamoyl phosphate nuclear transport via diffusion | Carbamoyl phosphate [cytoplasm] <=> Carbamoyl phosphate [nucleus] | several | - | - | -
CDP nuclear transport | CDP [cytoplasm] <=> CDP [nucleus] | several | - | - | -
coenzyme A transport, nuclear | CoA [cytoplasm] <=> CoA [nucleus] | several | - | - | -
DADP nuclear transport | dADP [cytoplasm] <=> dADP [nucleus] | several | - | - | -
dCDP nuclear transport | dCDP [cytoplasm] <=> dCDP [nucleus] | several | - | - | -
dGDP nuclear transport | dGDP [cytoplasm] <=> dGDP [nucleus] | several | - | - | -
dUMP nuclear transport | dUMP [cytoplasm] <=> dUMP [nucleus] | several | - | - | -
Formate transport, nuclear | Formate [mitochondrion] => Formate [cytoplasm] | several | - | - | -
GDP nuclear transport | GDP [cytoplasm] <=> GDP [nucleus] | several | - | - | -
glutamine nuclear transport via proton symport | H+ [cytoplasm] + L-Glutamine [cytoplasm] <=> H+ [nucleus] + L-Glutamine [nucleus] | several | - | - | -
glutamate nuclear transport via proton symport | H+ [cytoplasm] + L-Glutamate [cytoplasm] <=> H+ [nucleus] + L-Glutamate [nucleus] | several | - | - | -
hydrogen peroxide nuclear transport | H2O2 [cytoplasm] <=> H2O2 [nucleus] | several | - | - | -
inositol hexakisphosphate nuclear transport (diffusion) | myo-Inositol hexakisphosphate [cytoplasm] <=> myo-Inositol hexakisphosphate [nucleus] | several | - | - | -
NAD transport, nuclear through pores | NAD+ [nucleus] <=> NAD+ [cytoplasm] | several | - | - | -
ammonia nuclear transport | Ammonium [cytoplasm] <=> Ammonium [nucleus] | several | - | - | -
phosphate nuclear transport via proton symport | H+ [cytoplasm] + Phosphate [cytoplasm] <=> H+ [nucleus] + Phosphate [nucleus] | several | - | - | -
phosphatidyl-1D-myo-insoitol nuclear transport, yeast-specific | phosphatidyl-1D-myo-inositol, yeast-specific [cytoplasm] <=> phosphatidyl-1D-myo-inositol, yeast-specific [nucleus] | several | - | - | -
UMP nuclear transport | UMP [cytoplasm] <=> UMP [nucleus] | several | - | - | -
AMP transport via diffusion (cytosol to nucleus) | AMP [nucleus] <=> AMP [cytoplasm] | several | - | - | -
1D-myo-Inositol 1,4,5-phosphate transport into nucleus | 1D-myo-Inositol 1,4,5-trisphosphate [cytoplasm] <=> 1D-myo-Inositol 1,4,5-trisphosphate [nucleus] | several | - | - | -
N-carbomoyl-L-aspartate transport, diffusion | N-Carbamoyl-L-aspartate [nucleus] <=> N-Carbamoyl-L-aspartate [cytoplasm] | several | - | - | -
CO2 nuclear transport via diffusion | CO2 [nucleus] <=> CO2 [cytoplasm] | several | - | - | -
H2O transport, nuclear | H2O [nucleus] <=> H2O [cytoplasm] | several | - | - | -
bicarbonate nuclear transport via diffusion | Bicarbonate [cytoplasm] <=> Bicarbonate [nucleus] | several | - | - | -
L-aspartate nuclear transport via diffusion | L-Aspartate [nucleus] <=> L-Aspartate [cytoplasm] | several | - | - | -
aspartate nuclear transport via proton symport | H+ [cytoplasm] + L-Aspartate [cytoplasm] <=> H+ [nucleus] + L-Aspartate [nucleus] | several | - | - | -

Subsystem: Transport, Nuclear